bin40.fa_assembly.RAST.mdl (vicru93/Community-scale-metabolic-modelling-in-AD): genome-scale metabolic model of an organism or community that the file does not name
File bin40.fa_assembly.RAST.mdl.xml in the GitHub repository vicru93/Community-scale-metabolic-modelling-in-AD.

The model has 1023 reactions, 993 metabolites and 1075 genes. Metabolites by compartment: cytosol 891, extracellular space 102.
The model file names no subsystems; reactions are grouped by the subsystem or pathway that their identifiers have in BiGG, VMH, KEGG or MetaCyc, so a group may be only a fragment of its pathway.

Subsystems (reactions, genes):
- Reactions with no subsystem: 122, 271
- Exchange and demand reactions: 104, 0
- Purine metabolism: 61, 82
- Transport: 53, 50
- Pyrimidine metabolism: 53, 63
- Glycerophospholipid metabolism: 43, 18
- Fatty acid biosynthesis: 35, 40
- Arginine and proline metabolism: 20, 33
- Transport, Inner Membrane: 19, 16
- Cysteine and methionine metabolism: 18, 24
- Glycolysis / Gluconeogenesis: 18, 42
- Phenylalanine, tyrosine and tryptophan biosynthesis: 18, 35
- Glycine, serine and threonine metabolism: 17, 41
- Lipopolysaccharide biosynthesis: 17, 33
- Nicotinate and nicotinamide metabolism: 15, 24
- Porphyrin and chlorophyll metabolism: 15, 0
- Valine, leucine and isoleucine biosynthesis: 14, 20
- Alanine, aspartate and glutamate metabolism: 13, 36
- Lysine biosynthesis: 13, 13
- Folate biosynthesis: 12, 11
- Valine, leucine and isoleucine degradation: 12, 9
- Amino sugar and nucleotide sugar metabolism: 12, 24
- Pantothenate and CoA biosynthesis: 10, 12
- Histidine metabolism: 10, 21
- Terpenoid backbone biosynthesis: 10, 14
- Ubiquinone and other terpenoid-quinone biosynthesis: 10, 8
- Pentose phosphate pathway: 10, 17
- Riboflavin metabolism: 9, 7
- One carbon pool by folate: 9, 11
- Fatty Acid Degradation: 9, 4
- Transport, extracellular: 8, 6
- Inorganic Ion Transport and Metabolism: 8, 11
- Citrate cycle (TCA cycle): 7, 15
- Galactose metabolism: 7, 26
- Alternate Carbon Metabolism: 7, 16
- Thiamine metabolism: 7, 8
- Peptidoglycan biosynthesis: 6, 10
- Fructose and mannose metabolism: 6, 16
- Streptomycin biosynthesis: 6, 18
- Vitamin B6 metabolism: 6, 10
- Murein Recycling: 6, 8
- Fatty acid elongation: 6, 2
- Starch and sucrose metabolism: 6, 8
- Cell Envelope Biosynthesis: 6, 4
- Oxidative Phosphorylation: 6, 8
- Pyruvate metabolism: 6, 14
- Cofactor and Prosthetic Group Biosynthesis: 6, 0
- Transport, Outer Membrane Porin: 5, 7
- biotin biosynthesis I: 5, 10
- Phenylalanine metabolism: 4, 16
- superpathway of chorismate metabolism: 4, 2
- Nitrogen metabolism: 4, 4
- Propanoate metabolism: 4, 9
- Carotenoid biosynthesis: 3, 2
- Methane metabolism: 3, 4
- Glycerolipid metabolism: 3, 6
- Sulfur metabolism: 3, 5
- Tryptophan metabolism: 3, 4
- D-Glutamine and D-glutamate metabolism: 3, 8
- Glutathione metabolism: 3, 5
- D-Alanine metabolism: 3, 4
- cyanophycin metabolism: 3, 1
- Amino Acid Metabolism: 2, 6
- Pentose and glucuronate interconversions: 2, 8
- glycerol-3-phosphate to cytochrome bo oxidase electron transfer: 2, 2
- Cysteine Metabolism: 2, 2
- Taurine and hypotaurine metabolism: 2, 5
- Carbon fixation in photosynthetic organisms: 2, 6
- Aminobenzoate degradation: 2, 6
- Murein Biosynthesis: 2, 6
- Biotin metabolism: 2, 1
- Lysine degradation: 2, 2
- Fatty acid activation: 2, 8
- molybdenum cofactor biosynthesis: 2, 4
- Butanoate metabolism: 2, 10
- Glyoxylate and dicarboxylate metabolism: 2, 4
- beta-Alanine metabolism: 2, 4
- long-chain fatty acid activation: 2, 8
- Nucleotide Salvage Pathway: 2, 2
- Transport, Peroxisomal: 2, 0
- Transport, Mitochondrial: 2, 0
- superpathway of (Kdo)2-lipid A biosynthesis: 1, 2
- Selenoamino acid metabolism: 1, 2
- L-lysine biosynthesis I: 1, 2
- Synthesis and degradation of ketone bodies: 1, 2
- Purine and Pyrimidine Biosynthesis: 1, 2
- Carbon fixation pathways in prokaryotes: 1, 2
- superoxide radicals degradation: 1, 2
- Respiration: 1, 2
- Oxidoreduction of electron transfer metabolites: 1, 4
- rubber biosynthesis: 1, 2
- Lipids: 1, 2
- heterolactic fermentation: 1, 2
- Tyrosine metabolism: 1, 2
- aerobic respiration I (cytochrome c): 1, 2
- enterobacterial common antigen biosynthesis: 1, 2
- pyruvate fermentation to hexanol (engineered): 1, 2
- Styrene degradation: 1, 2
- Nucleotide Metabolism: 1, 2
- Other Amino Acid Metabolism: 1, 2
- 9-decynoate biosynthesis: 1, 2
- sedoheptulose bisphosphate bypass: 1, 2
- Benzoate degradation: 1, 2
- pentose phosphate pathway (oxidative branch) I: 1, 2
- Xylene degradation: 1, 2
- pyruvate fermentation to acetate and lactate I: 1, 4
- S-methyl-5'-thioadenosine degradation III: 1, 1
- bis(tungstenpterin) cofactor biosynthesis: 1, 2
- thiamine diphosphate biosynthesis I (E. coli): 1, 2
- superpathway of L-methionine biosynthesis (by sulfhydrylation): 1, 2
- UDP-N-acetyl-beta-L-fucosamine biosynthesis: 1, 2
- thioredoxin pathway: 1, 4
- tetrahydromethanopterin biosynthesis: 1, 2
- glycogen degradation I: 1, 2
- thiazole component of thiamine diphosphate biosynthesis I: 1, 3
- aminopropanol phosphate biosynthesis II: 1, 0
- L-lysine degradation VII: 1, 0
- poly(ribitol phosphate) wall teichoic acid biosynthesis I (B. subtilis): 1, 0
- Teichoic acid biosynthesis: 1, 0
- superpathway of phospholipid biosynthesis I (bacteria): 1, 0
- Citric Acid Cycle: 1, 0
- ophiobolin F biosynthesis: 1, 0

Biomass reaction GramNegativeBiomass: 0.0185166 DNA + 0.520917 Protein + 0.0580167 mRNA + 0.00665309 CoA + 0.00665309 ACP + 0.00665309 NAD + 0.00665309 NADP + 0.00665309 K+ + 0.00665309 Mg + 0.00665309 fe3 + 0.00665309 Ca2+ + 0.00665309 Cl- + 0.00665309 Co2+ + 0.00665309 Cu2+ + 0.00665309 FAD + 0.00665309 Fe2+ + 0.00665309 Mn2+ + 0.00665309 Sulfate + 0.00665309 Zn2+ + 0.00665309 Pyridoxal phosphate + 0.00665309 Riboflavin + 0.00665309 S-Adenosyl-L-methionine + 0.00665309 10-Formyltetrahydrofolate + 0.00665309 Tetrahydrofolate + 0.00665309 5-Methyltetrahydrofolate + 0.00665309 GSH + 0.00665309 Heme + 0.00665309 Siroheme + 0.00665309 Spermidine + 0.00665309 Putrescine + 0.00665309 TPP + 0.00665309 Ubiquinone-8 + 0.00665309 2-Demethylmenaquinone 8 + 0.00665309 Menaquinone 8 + 0.00665309 Calomide + 0.00665309 BIOT + 0.00665309 FMN + 0.00665309 UDP-N-acetylglucosamine + 0.0225795 Stearoylcardiolipin (B. subtilis) + 0.0225795 Phosphatidylglycerol dioctadecanoyl + 0.0225795 phosphatidylethanolamine dioctadecanoyl + 0.00300115 Stearoyllipoteichoic acid (n=24), linked, unsubstituted + 0.00300115 Stearoyllipoteichoic acid (n=24), linked, glucose substituted + 0.00300115 Stearoyllipoteichoic acid (n=24), linked, N-acetyl-D-glucosamine + 0.00300115 Stearoyllipoteichoic acid (n=24), linked, D-alanine substituted + 0.00300115 glycerol teichoic acid (n=45), linked, unsubstituted + 0.00300115 glycerol teichoic acid (n=45), linked, D-ala substituted + 0.00300115 glycerol teichoic acid (n=45), linked, glucose substituted + 0.00300115 tcam + 0.00300115 Bactoprenyl diphosphate + 0.00300115 Peptidoglycan polymer (n subunits) + 40 ATP + 40 H2O => 0.00665309 apo-ACP + 39.9933 Phosphate + 0.00665309 Dimethylbenzimidazole + 0.00665309 Cobinamide + 0.0120046 Peptidoglycan polymer (n-1 subunits) + 40 ADP + 40 H+ + Biomass